Glycine, serine and threonine metabolism - Proteus sp. NMG38-2
KEGG pathway pron00260
Organism: Proteus sp. NMG38-2 (Prokaryotes > Bacteria > Enterobacteria > Proteus)
Projected from a reference pathway through KEGG orthologs, so not all of it need apply to this organism.
Only part of this genome's gene assignments is listed here.
Class: Metabolism > Amino acid metabolism

Serine is derived from 3-phospho-D-glycerate, an intermediate of glycolysis, and glycine is derived from serine. Threonine is an essential amino acid, which animals cannot synthesize. In bacteria and plants, threonine is derived from aspartate.

## Threonine biosynthesis, aspartate => homoserine => threonine (module M00018, complete in this genome)
1) L-Aspartate => 4-Phospho-L-aspartate. ATP + L-Aspartate <=> ADP + 4-Phospho-L-aspartate (R00480, EC 2.7.2.4). Catalysed by aspartate kinase: lysC (LG402_18770); bifunctional aspartokinase / homoserine dehydrogenase 1: thrA (LG402_03140).
2) 4-Phospho-L-aspartate => L-Aspartate 4-semialdehyde. L-Aspartate 4-semialdehyde + Orthophosphate + NADP+ <=> 4-Phospho-L-aspartate + NADPH + H+ (R02291, EC 1.2.1.11). Catalysed by aspartate-semialdehyde dehydrogenase: asd (LG402_00025).
3) L-Aspartate 4-semialdehyde <=> L-Homoserine. L-Homoserine + NAD+ <=> L-Aspartate 4-semialdehyde + NADH + H+ (R01773, EC 1.1.1.3). Catalysed by bifunctional aspartokinase / homoserine dehydrogenase 1: thrA. Alternatively: L-Homoserine + NADP+ <=> L-Aspartate 4-semialdehyde + NADPH + H+ (R01775, EC 1.1.1.3). Catalysed by bifunctional aspartokinase / homoserine dehydrogenase 1: thrA.
4) L-Homoserine => O-Phospho-L-homoserine. ATP + L-Homoserine <=> ADP + O-Phospho-L-homoserine (R01771, EC 2.7.1.39). Catalysed by homoserine kinase: thrB (LG402_03145).
5) O-Phospho-L-homoserine => L-Threonine. O-Phospho-L-homoserine + H2O <=> L-Threonine + Orthophosphate (R01466, EC 4.2.3.1). Catalysed by threonine synthase: thrC (LG402_03150).

## Serine biosynthesis, glycerate-3P => serine (module M00020, complete in this genome)
1) 3-Phospho-D-glycerate <=> 3-Phosphonooxypyruvate. 3-Phospho-D-glycerate + NAD+ <=> 3-Phosphonooxypyruvate + NADH + H+ (R01513, EC 1.1.1.95). Catalysed by D-3-phosphoglycerate dehydrogenase / 2-oxoglutarate reductase: serA (LG402_14735).
2) 3-Phosphonooxypyruvate <=> O-Phospho-L-serine. O-Phospho-L-serine + 2-Oxoglutarate <=> 3-Phosphonooxypyruvate + L-Glutamate (R04173, EC 2.6.1.52). Catalysed by phosphoserine aminotransferase: serC (LG402_06590).
3) O-Phospho-L-serine => L-Serine. O-Phospho-L-serine + H2O <=> L-Serine + Orthophosphate (R00582, EC 3.1.3.3). Catalysed by phosphoserine phosphatase: serB (LG402_17940).

## Betaine biosynthesis, choline => betaine (module M00555, complete in this genome)
1) Choline => Betaine aldehyde. Choline + Acceptor <=> Betaine aldehyde + Reduced acceptor (R01025, EC 1.1.99.1). Catalysed by choline dehydrogenase: betA (LG402_11130).
2) Betaine aldehyde => Betaine. Betaine aldehyde + NAD+ + H2O <=> Betaine + NADH + 2 H+ (R02565, EC 1.2.1.8). Catalysed by betaine-aldehyde dehydrogenase: betB (LG402_11135). Alternatively: Betaine aldehyde + NADP+ + H2O <=> Betaine + NADPH + 2 H+ (R02566, EC 1.2.1.8). Catalysed by betaine-aldehyde dehydrogenase: betB.

## Glycine cleavage system (module M00621, complete in this genome)
1) Glycine + Lipoylprotein <=> [Protein]-S8-aminomethyldihydrolipoyllysine + CO2 (R03425, EC 1.4.4.2). Catalysed by glycine cleavage system P protein (glycine dehydrogenase): gcvP (LG402_14670).
2) [Protein]-S8-aminomethyldihydrolipoyllysine + Tetrahydrofolate <=> Dihydrolipoylprotein + 5,10-Methylenetetrahydrofolate + Ammonia (R04125, EC 2.1.2.10). Catalysed by glycine cleavage system T protein (aminomethyltransferase): gcvT (LG402_14680).
3) Dihydrolipoylprotein => Lipoylprotein. Dihydrolipoylprotein + NAD+ <=> Lipoylprotein + NADH + H+ (R03815, EC 1.8.1.4). Catalysed by dihydrolipoyl dehydrogenase: lpdA (LG402_14785).
4) From the substrate of step 2: Glycine + Tetrahydrofolate => Ammonia + 5,10-Methylenetetrahydrofolate. Glycine + Tetrahydrofolate + NAD+ <=> 5,10-Methylenetetrahydrofolate + Ammonia + CO2 + NADH + H+ (R01221, EC 1.4.1.27). Catalysed by glycine cleavage system P protein (glycine dehydrogenase): gcvP; dihydrolipoyl dehydrogenase: lpdA; glycine cleavage system T protein (aminomethyltransferase): gcvT; glycine cleavage system H protein: gcvH (LG402_14675).

## Further reactions
* L-Serine => Pyruvate. L-Serine <=> Pyruvate + Ammonia (R00220, EC 4.3.1.19). Catalysed by threonine dehydratase: ilvA (LG402_00925).
* L-Allothreonine => L-2-Amino-3-oxobutanoic acid. L-Allothreonine + NADP+ <=> L-2-Amino-3-oxobutanoic acid + NADPH + H+ (R10851, EC 1.1.1.381). Catalysed by 3-hydroxy acid dehydrogenase / malonic semialdehyde reductase: ydfG (LG402_09300).
* L-Threonine => 2-Oxobutanoate. L-Threonine <=> 2-Oxobutanoate + Ammonia (R00996, EC 4.3.1.19). Catalysed by threonine dehydratase: ilvA.
* L-Threonine => L-2-Amino-3-oxobutanoic acid. L-Threonine + NAD+ <=> L-2-Amino-3-oxobutanoic acid + NADH + H+ (R01465, EC 1.1.1.103). Catalysed by threonine 3-dehydrogenase: tdh (LG402_00205).
* L-Serine <=> D-Serine (R00589, EC 5.1.1.10). Catalysed by amino-acid racemase: alr (LG402_13305).
* D-Serine <=> Pyruvate. D-Serine <=> Pyruvate + Ammonia (R00221, EC 4.3.1.18). Catalysed by D-serine dehydratase: LG402_04050.
* L-Serine => Phosphatidylserine. CDP-diacylglycerol + L-Serine <=> CMP + Phosphatidylserine (R01800, EC 2.7.8.8). Catalysed by CDP-diacylglycerol---serine O-phosphatidyltransferase: pssA (LG402_05120).
* L-Serine => L-Tryptophan. L-Serine + Indoleglycerol phosphate <=> L-Tryptophan + D-Glyceraldehyde 3-phosphate + H2O (R02722, EC 4.2.1.20). Catalysed by tryptophan synthase alpha chain: trpA (LG402_09040).
* D-Glycerate <=> Hydroxypyruvate. D-Glycerate + NAD+ <=> Hydroxypyruvate + NADH + H+ (R01388, EC 1.1.1.81). Catalysed by glyoxylate/hydroxypyruvate/2-ketogluconate reductase: ghrB (LG402_14520); glyoxylate/hydroxypyruvate reductase: ghrA (LG402_10830).
* D-Glycerate <=> Hydroxypyruvate. D-Glycerate + NADP+ <=> Hydroxypyruvate + NADPH + H+ (R01392, EC 1.1.1.79, 1.1.1.81). Catalysed by glyoxylate/hydroxypyruvate/2-ketogluconate reductase: ghrB; glyoxylate/hydroxypyruvate reductase: ghrA.
* D-Glycerate => 2-Phospho-D-glycerate. D-Glycerate + ATP <=> 2-Phospho-D-glycerate + ADP (R08572, EC 2.7.1.165). Catalysed by glycerate 2-kinase: LG402_02515.
* 2-Phospho-D-glycerate <=> 3-Phospho-D-glycerate (R01518, EC 5.4.2.11). Catalysed by 2,3-bisphosphoglycerate-dependent phosphoglycerate mutase: gpmA (LG402_05735); 2,3-bisphosphoglycerate-dependent phosphoglycerate mutase: gpmB (LG402_03120).

## Modules complete in this genome
* Serine biosynthesis, glycerate-3P => serine (M00020)
* Threonine biosynthesis, aspartate => homoserine => threonine (M00018)
* Betaine biosynthesis, choline => betaine (M00555)
* Glycine cleavage system (M00621)
